Glutamate metabolism in an organism or community that the file does not name
Subsystem of GintestinalisAssemblageADH (maureencarey/paradigm), a genome-scale metabolic model of an organism or community that the file does not name. It holds 4 reactions and 3 genes.
The model file names no subsystems; reactions are grouped by the subsystem or pathway that their identifiers have in BiGG, VMH, KEGG or MetaCyc, so a group may be only a fragment of its pathway.

- N-Acetyl-D-glucosamine 1-phosphate + H+ + UTP → Diphosphate + UDP-N-acetyl-D-galactosamine in the cytosol. UDP N acetylglucosamine diphosphorylase (EC 2.7.7.23), encoded by DHA2_16217-t26_1-p1. MetaNetX MNXR105047.
- 2-Oxoglutarate + L-Glutamine + H+ + NADPH → 2 L-Glutamate + NADP+ in the cytosol. Glutamate synthase (NADPH) (EC 1.4.1.13), encoded by DHA2_7195-t26_1-p1. Rhea 15502, 15504; KEGG R00114; MetaNetX MNXR100291.
- L-Glutamate + H2O + NADP+ → 2-Oxoglutarate + H+ + NADPH + Ammonium in the cytosol. Glutamate dehydrogenase (NADP) (EC 1.4.1.4, 1.4.1.3, 1.4.1.13), encoded by DHA2_21942-t26_1-p1. Rhea 11613, 11615; KEGG R00248; MetaNetX MNXR100086.
- 2-Oxoglutarate + Coenzyme ferredoxin 420-2 (reduced) + L-Glutamine → Coenzyme ferredoxin 420-2 (oxidized) + 2 L-Glutamate in the cytosol. GLUS F420, encoded by DHA2_7195-t26_1-p1. MetaNetX MNXR100290.